Terpenoid backbone biosynthesis in Bacteroides sp 2 2 4
Subsystem of AGORA2 Bacteroides sp 2 2 4, a genome-scale metabolic model of Bacteroides sp 2 2 4, version 2.01. It holds 10 reactions and 8 genes.

1. 1-deoxy-D-xylulose 5-phosphate synthase (DXPS), EC 4.1.3.37
   Glyceraldehyde 3-phosphate + H+ + Pyruvate → CO2 + 1-deoxy-D-xylulose 5-phosphate  (cytosol)
   Genes: 469590.5.457.peg or 469590.5.5234.peg

2. 1-deoxy-D-xylulose reductoisomerase, reversible (DXPRIr), EC 1.1.1.267
   1-deoxy-D-xylulose 5-phosphate + H+ + NADPH ⇌ 2-C-methyl-D-erythritol 4-phosphate + NADP+  (cytosol)
   Genes: 469590.5.peg.3324

3. 2-C-methyl-D-erythritol 4-phosphate cytidylyltransferase (MEPCT), EC 2.7.7.60
   2-C-methyl-D-erythritol 4-phosphate + CTP + H+ → 4-(cytidine 5-diphospho)-2-C-methyl-D-erythritol + Diphosphate  (cytosol)
   Genes: 469590.5.peg.4027

4. 4-(cytidine 5-diphospho)-2-C-methyl-D-erythritol kinase (CDPMEK), EC 2.7.1.148
   4-(cytidine 5-diphospho)-2-C-methyl-D-erythritol + ATP → 2-phospho-4-(cytidine 5-diphospho)-2-C-methyl-D-erythritol + ADP + H+  (cytosol)
   Genes: 469590.5.peg.3883

5. 2-C-methyl-D-erythritol 2,4-cyclodiphosphate synthase (MECDPS), EC 4.6.1.12
   2-phospho-4-(cytidine 5-diphospho)-2-C-methyl-D-erythritol → 2-C-methyl-D-erythritol 2,4-cyclodiphosphate + CMP  (cytosol)
   Genes: 469590.5.peg.3992

6. 2C-methyl-D-erythritol 2,4 cyclodiphosphate dehydratase (MECDPDH2), EC 1.17.7.1
   2-C-methyl-D-erythritol 2,4-cyclodiphosphate + NADH → 1-hydroxy-2-methyl-2-(E)-butenyl 4-diphosphate + H2O + NAD+  (cytosol)
   Genes: 469590.5.peg.401

7. 1-hydroxy-2-methyl-2-(E)-butenyl 4-diphosphate reductase (dmpp) (DMPPS), EC 1.17.1.2
   1-hydroxy-2-methyl-2-(E)-butenyl 4-diphosphate + H+ + NADH → Dimethylallyl diphosphate + H2O + NAD+  (cytosol)
   Genes: 469590.5.peg.3204

8. 4-hydroxy-3-methylbut-2-enyl diphosphate reductase (NADP), reversible (DMPPS2r), EC 1.17.1.2
   1-hydroxy-2-methyl-2-(E)-butenyl 4-diphosphate + H+ + NADPH ⇌ Dimethylallyl diphosphate + H2O + NADP+  (cytosol)
   Genes: 469590.5.peg.3204

9. 1-hydroxy-2-methyl-2-(E)-butenyl 4-diphosphate reductase (ipdp) (IPDPS), EC 1.17.1.2
   1-hydroxy-2-methyl-2-(E)-butenyl 4-diphosphate + H+ + NADH → H2O + Isopentenyl diphosphate + NAD+  (cytosol)
   Genes: 469590.5.peg.3204

10. isopentenyl-diphosphateNAD(P)+ oxidoreductase (IPDPS2), EC 1.17.1.2
   1-hydroxy-2-methyl-2-(E)-butenyl 4-diphosphate + H+ + NADPH → H2O + Isopentenyl diphosphate + NADP+  (cytosol)
   Genes: 469590.5.peg.3204

Genes: 469590.5.peg.3883, 469590.5.peg.3204, 469590.5.peg.3324, 469590.5.457.peg, 469590.5.5234.peg, 469590.5.peg.401, 469590.5.peg.3992, 469590.5.peg.4027